DNA replication - Sphingobium sp. RAC03
KEGG pathway sphr03030
Organism: Sphingobium sp. RAC03 (Prokaryotes > Bacteria > Alphaproteobacteria > Sphingobium)
The steps and any description are KEGG's general ones. This genome's genes are matched to them by orthology.
Class: Genetic Information Processing > Replication and repair

A complex network of interacting proteins and enzymes is required for DNA replication. Generally, DNA replication follows a multistep enzymatic pathway. At the DNA replication fork, a DNA helicase (DnaB or MCM complex) precedes the DNA synthetic machinery and unwinds the duplex parental DNA in cooperation with the SSB or RPA. On the leading strand, replication occurs continuously in a 5 to 3 direction, whereas on the lagging strand, DNA replication occurs discontinuously by synthesis and joining of short Okazaki fragments. In prokaryotes, the leading strand replication apparatus consists of a DNA polymerase (pol III core), a sliding clamp (beta), and a clamp loader (gamma delta complex). The DNA primase (DnaG) is needed to form RNA primers. Normally, during replication of the lagging-strand DNA template, an RNA primer is removed either by an RNase H or by the 5 to 3 exonuclease activity of DNA pol I, and the DNA ligase joins the Okazaki fragments. In eukaryotes, three DNA polymerases (alpha, delta, and epsilon) have been identified. DNA primase forms a permanent complex with DNA polymerase alpha. PCNA and RFC function as a clamp and a clamp loader. FEN 1 and RNase H1 remove the RNA from the Okazaki fragments and DNA ligase I joins the DNA.

Genes:
- BSY17_3611: exonuclease family protein [K02342; EC 2.7.7.7]
- dnaQ (BSY17_1438): DNA polymerase III, epsilon subunit [K02342; EC 2.7.7.7]
- dnaE (BSY17_2927): DNA polymerase III, alpha subunit [K02337; EC 2.7.7.7]
- dnaX (BSY17_607): DNA polymerase III, subunit gamma and tau [K02343; EC 2.7.7.7]
- BSY17_2996: ATPase associated with various cellular activities family protein [K02341; EC 2.7.7.7]
- holA (BSY17_1416): DNA polymerase III, delta subunit [K02340; EC 2.7.7.7]
- BSY17_2007: DNA polymerase III chi subunit, HolC family protein [K02339; EC 2.7.7.7]
- dnaN (BSY17_1237): DNA polymerase III, beta subunit [K02338; EC 2.7.7.7]
- dnaB (BSY17_2799): replicative DNA helicase [K02314; EC 5.6.2.3]
- dnaG (BSY17_413): DNA primase [K02316; EC 2.7.7.101]
- ssb (BSY17_1137): single-stranded DNA-binding family protein [K03111]
- ssb (BSY17_3973): single-stranded DNA-binding family protein [K03111]
- BSY17_4143: single-strand binding family protein [K03111]
- BSY17_2411: RNase H family protein [K03469; EC 3.1.26.4]
- BSY17_2743: ribonuclease HII family protein [K03470; EC 3.1.26.4]
- polA (BSY17_1897): DNA polymerase I [K02335; EC 2.7.7.7]
- ligA (BSY17_630): DNA ligase [K01972; EC 6.5.1.2]
